Diaphorobacter-nitroreducens (paromita98/RECONSTRUCTION-OF-GENOME-SCALE-METABOLIC-MODEL): L-ascorbate biosynthesis VI (engineered pathway)
Organism: Diaphorobacter nitroreducens
6 reactions and 1 gene.

- H2O + Gluconolactone → H+ + GLCN in the cytosol. D-Glucono-1,5-lactone lactonohydrolase (EC 3.1.1.17), no gene assigned.
- H+ + FAD + GLCN → FADH2 + 2-Dehydro-D-gluconate in the cytosol. D-Gluconate:(acceptor) 2-oxidoreductase (EC 1.1.99.3), encoded by NZ_CP016278_1_1660592_1659471.
- H2O + L-Arabinono-1,5-lactone → H+ + L-Arabinonate in the cytosol. L-Arabinono-1,5-lactone lactonohydrolase (EC 3.1.1.17), no gene assigned.
- H2O + L-Gulonolactone ⇌ H+ + Gulonate in the cytosol. L-Gulono-1,4-lactone lactonohydrolase (EC 3.1.1.17), no gene assigned.
- H2O + 2-Oxepanone → H+ + 6-Hydroxyhexanoate in the cytosol. epsilon-Caprolactone lactonohydrolase (EC 3.1.1.17), no gene assigned.
- H2O + Dehydroascorbate → 2,3-Dioxo-L-gulonate in the cytosol. L-Dehydroascorbate lactonohydrolase (EC 3.1.1.17), no gene assigned.